Reactions with no subsystem in Lachnospiraceae bacterium UBA7096 (metagenomic species pangenome msp_0745) (part 1 of 2)
Subsystem of Gut microbiome atlas model msp_0745, a genome-scale metabolic model of Lachnospiraceae bacterium UBA7096 (metagenomic species pangenome msp_0745). It holds 347 reactions.

1. Triphosphate phosphohydrolase (rxn00106), EC 3.6.1.25, 3.6.1.1
   Phosphate + PPi → H2O + Triphosphate  (cytosol)

2. ATP:polyphosphate phosphotransferase (rxn00104), EC 2.7.4.1
   ADP + H+ + Triphosphate → ATP + PPi  (cytosol)

3. adenylate kinase (Inorganic triphosphate) (rxn10052), EC 2.7.4.3
   AMP + H+ + Triphosphate ⇌ ADP + PPi  (cytosol)

4. Adenosine 3',5'-bisphosphate 3'(2')-phosphohydrolase (rxn00137), EC 3.1.3.7
   H2O + Adenosine 3-5-bisphosphate → Phosphate + AMP + H+  (cytosol)

5. S-Adenosyl-L-homocysteine aminohydrolase (rxn00142), EC 3.5.4.28
   NH3 + S-Inosyl-L-homocysteine → H2O + S-Adenosyl-homocysteine + H+  (cytosol)

6. S-Adenosyl-L-methionine:uroporphyrin-III C-methyltransferase (rxn02776), EC 2.1.1.107
   2 S-Adenosyl-L-methionine + 2 H+ + Uroporphyrin III ⇌ 2 S-Adenosyl-homocysteine + Sirohydrochlorin  (cytosol)

7. precorrin-6Y C5,15-methyltransferase (decarboxylating) (rxn04051), EC 2.1.1.132
   2 S-Adenosyl-L-methionine + Cobalt-precorrin 6B ⇌ CO2 + 2 S-Adenosyl-homocysteine + H+ + Cobalt-precorrin 8  (cytosol)

8. uroporphyrinogen methyltransferase (rxn09557), EC 2.1.1.107
   2 S-Adenosyl-L-methionine + UroporphyrinogenIII ⇌ 2 S-Adenosyl-homocysteine + 4 H+ + Sirohydrochlorin  (cytosol)

9. sirohydrochlorin ferrochelatase (rxn12221)
   Fe2+ + Sirohydrochlorin ⇌ 2 H+ + Siroheme  (cytosol)

10. Biomass_Bacteria
   54.613 H2O + 59.98 ATP + 0.001787 NAD + 4.5e-05 NADH + 0.000335 NADPH + 0.000112 NADP + 0.000168 CoA + 0.01128 NH3 + 0.000223 FAD + 0.000223 Pyridoxal phosphate + 0.000223 S-Adenosyl-L-methionine + 0.000279 Acetyl-CoA + 0.2557 L-Glutamate + 0.000223 Heme + 0.003008 Mn2+ + 0.5953 Glycine + 0.003008 Zn2+ + 0.4991 L-Alanine + 0.2091 GTP + 0.3334 L-Lysine + 0.2342 L-Aspartate + 0.000223 GSH + 0.00376 Sulfate + 0.2874 L-Arginine + 0.1298 CTP + 0.2557 L-Glutamine + 0.2097 L-Serine + 0.000223 TPP + 0.003008 Cu2+ + 0.1493 L-Methionine + 0.1401 UTP + 0.004512 Ca2+ + 0.05523 L-Tryptophan + 0.18 L-Phenylalanine + 0.134 L-Tyrosine + 3.1e-05 Malonyl-CoA + 9.8e-05 Succinyl-CoA + 0.08899 L-Cysteine + 0.000223 Tetrahydrofolate + 0.004512 Cl- + 0.4378 L-Leucine + 0.02481 dATP + 0.03327 Putrescine + 0.0921 L-Histidine + 0.000223 5-10-Methylenetetrahydrofolate + 0.2148 L-Proline + 0.2342 L-Asparagine + 0.003008 Co2+ + 0.4119 L-Valine + 0.2465 L-Threonine + 0.000223 10-Formyltetrahydrofolate + 0.000223 Chorismate + 0.000223 Riboflavin + 0.02561 dGTP + 0.007519 Mg + 0.006744 Spermidine + 0.2823 L-Isoleucine + 0.000223 5-Methyltetrahydrofolate + 0.02561 dCTP + 0.02481 TTP + 0.000223 Siroheme + 5.5e-05 Bactoprenyl diphosphate + 0.006767 Fe2+ + 0.006767 fe3 + 0.001345 two linked disacharide tripeptide murein units (uncrosslinked, middle of chain) + 0.000605 two disacharide linked murein units, tripeptide crosslinked tetrapeptide (A2pm->D-ala) (middle of chain) + 0.005381 two linked disacharide tetrapeptide murein units (uncrosslinked, middle of chain) + 0.005448 two disacharide linked murein units, tetrapeptide corsslinked tetrapeptide (A2pm->D-ala) (middle of chain) + 0.000673 three disacharide linked murein units (tetrapeptide crosslinked tetrapeptide (A2pm->D-ala) & tetrapeptide corsslinked tetrapeptide (A2pm->D-ala)) (middle of chain) → 59.81 ADP + 58.8062 Phosphate + 0.7498 PPi + 59.81 H+ + Biomass  (cytosol)

11. D-Mannose-6-phosphate ketol-isomerase (rxn00559), EC 5.3.1.8
   D-mannose-6-phosphate ⇌ D-fructose-6-phosphate  (cytosol)

12. Pyrophosphate:D-fructose-6-phosphate 1-phosphotransferase (rxn00551), EC 2.7.1.90
   PPi + D-fructose-6-phosphate → Phosphate + H+ + D-fructose-1,6-bisphosphate  (cytosol)

13. CTP:D-fructose-6-phosphate 1-phosphotransferase (rxn00554), EC 2.7.1.11
   CTP + D-fructose-6-phosphate → CDP + D-fructose-1,6-bisphosphate  (cytosol)

14. CTP:pyruvate O2-phosphotransferase (rxn00411), EC 2.7.1.40
   Phosphoenolpyruvate + CDP → Pyruvate + CTP  (cytosol)

15. Cystathionine L-homocysteine-lyase (deaminating) (rxn00950), EC 4.4.1.8
   H2O + Cystathionine ⇌ NH3 + Pyruvate + Homocysteine  (cytosol)

16. 2-Acetolactate pyruvate-lyase (carboxylating) (rxn02185), EC 2.2.1.6
   TPP + ALCTT ⇌ Pyruvate + 2-Hydroxyethyl-ThPP  (cytosol)

17. rxn05938, EC 1.2.7.1
   CoA + Pyruvate + Oxidizedferredoxin → CO2 + Acetyl-CoA + H+ + Reducedferredoxin  (cytosol)

18. Acetyl-CoA:maltose O-acetyltransferase (rxn01133), EC 2.3.1.79
   Acetyl-CoA + Maltose → CoA + Acetyl-maltose  (cytosol)

19. Acetyl-CoA:chloramphenicol O3-acetyltransferase (rxn02199), EC 2.3.1.28
   Acetyl-CoA + Chloramphenicol → CoA + Chloramphenicol 3-acetate  (cytosol)

20. Acyl-CoA:acetate CoA-transferase (rxn05833), EC 2.8.3.8
   Acetate + Acyl-CoA ⇌ Acetyl-CoA + Alkanate  (cytosol)

21. Acyl-CoA:beta-D-galactoside 6-acetyltransferase (rxn06190), EC 2.3.1.18
   Acetyl-CoA + beta-D-Galactoside → CoA + 6-Acetyl-beta-D-galactoside  (cytosol)

22. Acetyl-CoA:carbon-dioxide ligase (ADP-forming) (rxn06673), EC 6.4.1.2
   Acetyl-CoA + Carboxybiotin-carboxyl-carrier protein → Malonyl-CoA + Holo-[carboxylase]  (cytosol)

23. D-glucose O-acetyltransferase (rxn08607), EC 2.3.1.79
   Acetyl-CoA + D-Glucose → CoA + 6-Acetyl-D-glucose  (cytosol)

24. Acetyl-CoA:hexanoate-CoA transferase (rxn08733), EC 2.8.3.8
   Acetyl-CoA + Hexanoate ⇌ Acetate + Hexanoyl-CoA  (cytosol)

25. Spermidine acetyltransferase (N8) (rxn09265), EC 2.3.1.57
   Acetyl-CoA + Spermidine → CoA + H+ + N8-Acetylspermidine  (cytosol)

26. Spermidine acetyltransferase (spermine) (rxn09949), EC 2.3.1.57
   2 Acetyl-CoA + Spermine → 2 CoA + 2 H+ + N1,N12-Diacetylspermine  (cytosol)

27. alpha-ketoglutarate:CoA ligase (rxn10434), EC 4.1.3.-
   Acetyl-CoA + 2-Oxoglutarate → CoA + H+ + trans-homoaconitate  (cytosol)

28. acetyl-CoA:phosphinothricin N-acetyltransferase (rxn14279), EC 2.3.1.183
   Acetyl-CoA + Phosphinothricin ⇌ CoA + N-Acetylphinothricin  (cytosol)

29. L-Glutamate:ferredoxin oxidoreductase (transaminating) (rxn05760), EC 1.4.7.1
   2 L-Glutamate + Oxidizedferredoxin ⇌ 2-Oxoglutarate + L-Glutamine + 2 H+ + Reducedferredoxin  (cytosol)

30. 4-Hydroxy-L-glutamate:2-oxoglutarate aminotransferase (rxn02339), EC 2.6.1.23, 2.6.1.1
   2-Oxoglutarate + 4-Hydroxy-L-glutamate ⇌ L-Glutamate + 4-Hydroxy-2-oxoglutarate  (cytosol)

31. 10-Formyltetrahydrofolate:L-glutamate ligase (ADP-forming) (rxn01210), EC 6.3.2.12, 6.3.2.17
   ATP + L-Glutamate + 10-Formyltetrahydrofolate → ADP + Phosphate + H+ + 10-Formyl-THF-L-glutamate  (cytosol)

32. 10-Formyltetrahydrofolyl L-glutamate:L-glutamate gamma-ligase (rxn06882), EC 6.3.2.17
   ATP + L-Glutamate + 10-Formyl-THF-L-glutamate → ADP + Phosphate + H+ + 10-Formyl-THF-polyglutamate  (cytosol)

33. Oxalosuccinate:NADP+ oxidoreductase (decarboxylating) (rxn05794), EC 1.1.1.42
   NADPH + CO2 + 2-Oxoglutarate → NADP + 2 H+ + Oxalosuccinate  (cytosol)

34. rxn11732, EC 1.1.1.95
   NADH + 2-Oxoglutarate + H+ → NAD + 2-Hydroxyglutarate  (cytosol)

35. Hydrogen-sulfide:ferredoxin oxidoreductase (rxn05902), EC 1.8.7.1
   7 H+ + Sulfite + 3 Reducedferredoxin → 3 H2O + H2S + 3 Oxidizedferredoxin  (cytosol)

36. Reduced ferredoxin:H+ oxidoreductase (rxn05759), EC 1.12.7.2
   2 Oxidizedferredoxin + H2 → 2 H+ + 2 Reducedferredoxin  (cytosol)

37. Ferredoxin:NADP+ oxidoreductase (rxn05937), EC 1.18.1.2
   NADP + H+ + Reducedferredoxin ⇌ NADPH + Oxidizedferredoxin  (cytosol)

38. 2-oxobutanoate:ferredoxin 2-oxidoreductase (CoA-propionylating) (rxn05940), EC 1.2.7.1, 1.2.7.2
   CoA + 2-Oxobutyrate + Oxidizedferredoxin ⇌ CO2 + H+ + Propionyl-CoA + Reducedferredoxin  (cytosol)

39. Hydrogen-sulfide:ferredoxin oxidoreductase (rxn11987), EC 1.8.7.1
   3 H2O + Selenide + 6 Oxidizedferredoxin ⇌ 6 H+ + Selenite + 6 Reducedferredoxin  (cytosol)

40. Phosphoenolpyruvate:protein-L-histidine N-pros-phosphotransferase (rxn06200), EC 2.7.3.9
   Pyruvate + H+ + Protein N-pros-phosphohistidine → Phosphoenolpyruvate + Protein histidine  (cytosol)

41. UTP:pyruvate O2-phosphotransferase (rxn00460), EC 2.7.1.40
   UDP + Phosphoenolpyruvate → Pyruvate + UTP  (cytosol)

42. PDH2 (rxn10951), EC 1.2.7.1
   CoA + Pyruvate + FMN + H+ → CO2 + Acetyl-CoA + FMNH2  (cytosol)

43. TMDSf (rxn11007), EC 2.1.1.45
   5-10-Methylenetetrahydrofolate + dUMP + FMNH2 ⇌ FMN + Tetrahydrofolate + dTMP  (cytosol)

44. Hypothetical enzyme (rxn13147)
   H2O + Pyruvate + Glyceraldehyde3-phosphate → Phosphate + CO2 + 1-Deoxy-D-xylulose  (cytosol)

45. thiazole synthesis from xylulose (rxn10816)
   L-Tyrosine + L-Cysteine + 1-Deoxy-D-xylulose → H2O + CO2 + NH3 + Pyruvate + 2 H+ + 4-Methyl-5--2-hydroxyethyl-thiazole + 4-Hydroxy-benzylalcohol  (cytosol)

46. rxn90004, EC 2.7.1.40
   Pyruvate + dCTP ⇌ Phosphoenolpyruvate + dCDP  (cytosol)

47. ITP:pyruvate O2-phosphotransferase (rxn00517), EC 2.7.1.40
   Phosphoenolpyruvate + IDP → Pyruvate + ITP  (cytosol)

48. rxn90005, EC 2.7.1.40
   Pyruvate + TTP ⇌ Phosphoenolpyruvate + dTDP  (cytosol)

49. ITP:D-fructose-6-phosphate 1-phosphotransferase (rxn00557), EC 2.7.1.11
   ITP + D-fructose-6-phosphate → IDP + D-fructose-1,6-bisphosphate  (cytosol)

50. adentylate kinase (ITP) (rxn08067), EC 2.7.4.3
   AMP + ITP ⇌ ADP + IDP  (cytosol)

51. ITP:Sedoheptulose 7-phosphate 1-phosphotransferase (rxn01348), EC 2.7.1.11
   ITP + Sedoheptulose7-phosphate → IDP + Sedoheptulose 1,7-bisphosphate  (cytosol)

52. 4-hydroxy-benzyl-alcohol dehydrogenase (rxn12239)
   NAD + 4-Hydroxy-benzylalcohol ⇌ NADH + H+ + p-Hydroxybenzaldehyde  (cytosol)

53. UTP:D-fructose-6-phosphate 1-phosphotransferase (rxn00556), EC 2.7.1.11
   UTP + D-fructose-6-phosphate → UDP + D-fructose-1,6-bisphosphate  (cytosol)

54. UTP:Sedoheptulose 7-phosphate 1-phosphotransferase (rxn01347), EC 2.7.1.11
   UTP + Sedoheptulose7-phosphate → UDP + Sedoheptulose 1,7-bisphosphate  (cytosol)

55. (S)-2-Aceto-2-hydroxybutanoate pyruvate-lyase (carboxylating) (rxn03194), EC 2.2.1.6
   2-Oxobutyrate + 2-Hydroxyethyl-ThPP → TPP + 2-Aceto-2-hydroxybutanoate  (cytosol)

56. D-xylulose-5-phosphate:thiamin diphosphate (rxn04676), EC 2.2.1.1, 2.2.1.3
   TPP + D-Xylulose5-phosphate ⇌ Glyceraldehyde3-phosphate + 2-(1,2-Dihydroxyethyl)-TPP  (cytosol)

57. D-Sedoheptulose-7-phosphate:thiamin diphosphate (rxn04678), EC 2.2.1.1
   TPP + Sedoheptulose7-phosphate ⇌ ribose-5-phosphate + 2-(1,2-Dihydroxyethyl)-TPP  (cytosol)

58. CTP:Sedoheptulose 7-phosphate 1-phosphotransferase (rxn01346), EC 2.7.1.11
   CTP + Sedoheptulose7-phosphate → CDP + Sedoheptulose 1,7-bisphosphate  (cytosol)

59. CDP-diacylglycerol synthetase (n-C12:0) (rxn08306), EC 2.7.7.41
   CTP + 1,2-didodecanoyl-sn-glycerol 3-phosphate ⇌ PPi + CDP-1,2-didodecanoylglycerol  (cytosol)

60. CDP-diacylglycerol synthetase (n-C14:0) (rxn08307), EC 2.7.7.41
   CTP + 1,2-ditetradecanoyl-sn-glycerol 3-phosphate ⇌ PPi + CDP-1,2-ditetradecanoylglycerol  (cytosol)

61. CDP-diacylglycerol synthetase (n-C14:1) (rxn08308), EC 2.7.7.41
   CTP + 1,2-ditetradec-7-enoyl-sn-glycerol 3-phosphate ⇌ PPi + CDP-1,2-ditetradec-7-enoylglycerol  (cytosol)

62. CDP-diacylglycerol synthetase (n-C16:0) (rxn08309), EC 2.7.7.41
   CTP + 1,2-dihexadecanoyl-sn-glycerol 3-phosphate ⇌ PPi + CDP-1,2-dihexadecanoylglycerol  (cytosol)

63. CDP-diacylglycerol synthetase (n-C16:1) (rxn08310), EC 2.7.7.41
   CTP + 1,2-dihexadec-9-enoyl-sn-glycerol 3-phosphate ⇌ PPi + CDP-1,2-dihexadec-9-enoylglycerol  (cytosol)

64. CDP-diacylglycerol synthetase (n-C18:0) (rxn08311), EC 2.7.7.41
   CTP + 1,2-dioctadecanoyl-sn-glycerol 3-phosphate ⇌ PPi + CDP-1,2-dioctadecanoylglycerol  (cytosol)

65. CDP-diacylglycerol synthetase (n-C18:1) (rxn08312), EC 2.7.7.41
   CTP + 1,2-dioctadec-11-enoyl-sn-glycerol 3-phosphate ⇌ PPi + CDP-1,2-dioctadec-11-enoylglycerol  (cytosol)

66. ribonucleoside-triphosphate reductase (CTP) (flavodoxin) (rxn09237)
   CTP + flavodoxin (reduced) ⇌ H2O + dCTP + flavodoxin (oxidized)  (cytosol)

67. flavodoxin reductase (NADPH) (rxn08519), EC 1.18.1.2
   NADPH + H+ + flavodoxin (oxidized) ⇌ NADP + flavodoxin (reduced)  (cytosol)

68. ribonucleoside-triphosphate reductase (ATP) (flavodoxin) (rxn09235)
   ATP + flavodoxin (reduced) ⇌ H2O + dATP + flavodoxin (oxidized)  (cytosol)

69. rxn90003, EC 2.7.2.3
   H+ + dATP + 3-Phosphoglycerate ⇌ dADP + 1,3-Bisphospho-D-glycerate  (cytosol)

70. 3-Phospho-D-glyceroyl phosphate phosphohydrolase (rxn01103), EC 3.6.1.7
   H2O + 1,3-Bisphospho-D-glycerate → Phosphate + 2 H+ + 3-Phosphoglycerate  (cytosol)

71. rxn90002, EC 2.7.2.3
   H+ + 3-Phosphoglycerate + dGTP ⇌ 1,3-Bisphospho-D-glycerate + dGDP  (cytosol)

72. mevalonate kinase (ctp) (rxn09616), EC 2.7.1.36
   CTP + Mevalonic acid → CDP + 5-phosphomevalonate  (cytosol)

73. phosphopantothenate-cysteine ligase (rxn10003), EC 6.3.2.5
   CTP + L-Cysteine + 4-phosphopantothenate → Phosphate + H+ + CDP + (R)-4'-Phosphopantothenoyl-L-cysteine  (cytosol)

74. isoheptadecanoyl-phosphatidate cytidylyltransferase (rxn10220), EC 2.7.7.41
   CTP + 1,2-diisoheptadecanoyl-sn-glycerol 3-phosphate ⇌ PPi + CDP-1,2-diisoheptadecanoylglycerol  (cytosol)

75. anteisoheptadecanoyl-phosphatidate cytidylyltransferase (rxn10221), EC 2.7.7.41
   CTP + 1,2-dianteisoheptadecanoyl-sn-glycerol 3-phosphate ⇌ PPi + CDP-1,2-dianteisoheptadecanoylglycerol  (cytosol)

76. isotetradecanoyl-phosphatidate cytidylyltransferase (rxn10222), EC 2.7.7.41
   CTP + 1,2-diisotetradecanoyl-sn-glycerol 3-phosphate ⇌ PPi + CDP-1,2-diisotetradecanoylglycerol  (cytosol)

77. isopentadecanoyl-phosphatidate cytidylyltransferase (rxn10223), EC 2.7.7.41
   CTP + 1,2-diisopentadecanoyl-sn-glycerol 3-phosphate ⇌ PPi + CDP-1,2-diisopentadecanoylglycerol  (cytosol)

78. anteisopentadecanoyl-phosphatidate cytidylyltransferase (rxn10224), EC 2.7.7.41
   CTP + 1,2-dianteisopentadecanoyl-sn-glycerol 3-phosphate ⇌ PPi + CDP-1,2-dianteisopentadecanoylglycerol  (cytosol)

79. isohexadecanoyl-phosphatidate cytidylyltransferase (rxn10225), EC 2.7.7.41
   CTP + 1,2-diisohexadecanoyl-sn-glycerol 3-phosphate ⇌ PPi + CDP-1,2-diisohexadecanoylglycerol  (cytosol)

80. D-Glucose-6-phosphate ketol-isomerase (rxn00558), EC 5.3.1.9
   D-glucose-6-phosphate ⇌ D-fructose-6-phosphate  (cytosol)

81. Glycerophosphodiester glycerophosphohydrolase (rxn00622), EC 3.1.4.46
   H2O + Glycerophosphodiester → Alcohol + Glycerol-3-phosphate  (cytosol)

82. thiol-containing-reductant:hydroperoxide oxidoreductase (rxn12013), EC 1.11.1.15
   H2O + Alcohol + R-S-S-R → 2 RSH + ROOH  (cytosol)

83. thiol-containing-reductant:hydroperoxide oxidoreductase (rxn07199), EC 1.11.1.15
   2 RSH + ROOH ⇌ H2O + ROH + R-S-S-R  (cytosol)

84. G3POA_BS (rxn05269), EC 2.3.1.15
   Glycerol-3-phosphate + 0.1 Palmitoyl-CoA + 0.03 strcoa + 0.03 Myristoyl-CoA + 0.07 fa11coa + 0.17 fa12coa + 0.01 fa1coa + 0.2 fa3coa + 0.34 fa4coa + 0.05 fa6coa ⇌ CoA + 0.01 1ag3p_BS  (cytosol)

85. glycerol-3-phosphate O-acyltransferase (rxn10410), EC 2.3.1.15
   Glycerol-3-phosphate + 0.1 Palmitoyl-CoA + 0.03 strcoa + 0.03 Myristoyl-CoA + 0.07 Iso-C17:0 CoA + 0.17 Anteiso-C17:0 CoA + 0.01 Iso-C14:0 CoA + 0.2 Iso-C15:0 CoA + 0.34 Anteiso-C15:0 CoA + 0.05 Iso-C16:0 CoA ⇌ CoA + 0.01 1ag3p_BS  (cytosol)

86. glycerol-3-phosphate acyltransferase (C12:0) (rxn08546), EC 2.3.1.15
   Glycerol-3-phosphate + Dodecanoyl-ACP → ACP + 1-dodecanoyl-sn-glycerol 3-phosphate  (cytosol)

87. tetradecanoyl-ACP:[acyl-carrier-protein] transferase (rxn05457), EC 2.3.1.1
   CoA + Myristoyl-ACP ⇌ Myristoyl-CoA + ACP  (cytosol)

88. myristoyl-glycerol-3-phosphate O-acyltransferase (rxn10203), EC 2.3.1.15
   Glycerol-3-phosphate + Myristoyl-CoA → CoA + 1-tetradecanoyl-sn-glycerol 3-phosphate  (cytosol)

89. 1-tetradecanoyl-sn-glycerol 3-phosphate O-acyltransferase (n-C14:0) (rxn08084), EC 2.3.1.51
   Myristoyl-ACP + 1-tetradecanoyl-sn-glycerol 3-phosphate → ACP + 1,2-ditetradecanoyl-sn-glycerol 3-phosphate  (cytosol)

90. 1-tetradec-7-enoyl-sn-glycerol 3-phosphate O-acyltransferase (n-C14:1) (rxn08085), EC 2.3.1.51
   Tetradecenoyl-ACP + 1-tetradec-7-enoyl-sn-glycerol 3-phosphate ⇌ ACP + 1,2-ditetradec-7-enoyl-sn-glycerol 3-phosphate  (cytosol)

91. 1-octadec-7-enoyl-sn-glycerol 3-phosphate O-acyltransferase (n-C18:1) (rxn08089), EC 2.3.1.51
   Octadecenoyl-ACP + 1-octadec-11-enoyl-sn-glycerol 3-phosphate ⇌ ACP + 1,2-dioctadec-11-enoyl-sn-glycerol 3-phosphate  (cytosol)

92. glycerol-3-phosphate acyltransferase (C14:1) (rxn08548), EC 2.3.1.15
   Glycerol-3-phosphate + Tetradecenoyl-ACP ⇌ ACP + 1-tetradec-7-enoyl-sn-glycerol 3-phosphate  (cytosol)

93. glycerol-3-phosphate acyltransferase (C18:1) (rxn08552), EC 2.3.1.15
   Glycerol-3-phosphate + Octadecenoyl-ACP ⇌ ACP + 1-octadec-11-enoyl-sn-glycerol 3-phosphate  (cytosol)

94. Lysophospholipase L1 (2-acylglycerophosphotidate, n-C18:1) (periplasm) (rxn08802), EC 3.1.1.5
   H2O + 1-octadec-11-enoyl-sn-glycerol 3-phosphate → H+ + Glycerol-3-phosphate + octadecenoate  (cytosol)

95. glycerol-3-phosphate acyltransferase (C14:0) (rxn08547), EC 2.3.1.15
   Glycerol-3-phosphate + Myristoyl-ACP → ACP + 1-tetradecanoyl-sn-glycerol 3-phosphate  (cytosol)

96. Lysophospholipase L1 (2-acylglycerophosphotidate, n-C14:0) (periplasm) (rxn08797), EC 3.1.1.5
   H2O + 1-tetradecanoyl-sn-glycerol 3-phosphate → H+ + Glycerol-3-phosphate + Myristic acid  (cytosol)

97. glycerol-3-phosphate acyltransferase (C16:0) (rxn08549), EC 2.3.1.15
   Glycerol-3-phosphate + Palmitoyl-ACP → ACP + 1-hexadecanoyl-sn-glycerol 3-phosphate  (cytosol)

98. 1-hexadecanoyl-sn-glycerol 3-phosphate O-acyltransferase (n-C16:0) (rxn08086), EC 2.3.1.51
   Palmitoyl-ACP + 1-hexadecanoyl-sn-glycerol 3-phosphate → ACP + 1,2-dihexadecanoyl-sn-glycerol 3-phosphate  (cytosol)

99. Phosphatidate phosphatase (n-C16:0) (rxn09065), EC 3.1.3.4
   H2O + 1,2-dihexadecanoyl-sn-glycerol 3-phosphate → Phosphate + H+ + 1,2-Diacyl-sn-glycerol dihexadecanoyl  (cytosol)

100. diacylglycerol kinase (n-C16:0) (rxn08297), EC 2.7.1.107
   ATP + 1,2-Diacyl-sn-glycerol dihexadecanoyl → ADP + 1,2-dihexadecanoyl-sn-glycerol 3-phosphate  (cytosol)

101. Lysophospholipase L1 (2-acylglycerophosphotidate, n-C16:0) (periplasm) (rxn08799), EC 3.1.1.5
   H2O + 1-hexadecanoyl-sn-glycerol 3-phosphate → H+ + Glycerol-3-phosphate + Palmitate  (cytosol)

102. glycerol-3-phosphate acyltransferase (C16:1) (rxn08550), EC 2.3.1.15
   Glycerol-3-phosphate + Hexadecenoyl-ACP → ACP + 1-hexadec-9-enoyl-sn-glycerol 3-phosphate  (cytosol)

103. 1-hexadec-7-enoyl-sn-glycerol 3-phosphate O-acyltransferase (n-C16:1) (rxn08087), EC 2.3.1.51
   Hexadecenoyl-ACP + 1-hexadec-9-enoyl-sn-glycerol 3-phosphate → ACP + 1,2-dihexadec-9-enoyl-sn-glycerol 3-phosphate  (cytosol)

104. Phosphatidate phosphatase (n-C16:1) (rxn09066), EC 3.1.3.4
   H2O + 1,2-dihexadec-9-enoyl-sn-glycerol 3-phosphate → Phosphate + H+ + 1,2-Diacyl-sn-glycerol dihexadec-9-enoyl  (cytosol)

105. diacylglycerol kinase (n-C16:1) (rxn08298), EC 2.7.1.107
   ATP + 1,2-Diacyl-sn-glycerol dihexadec-9-enoyl → ADP + 1,2-dihexadec-9-enoyl-sn-glycerol 3-phosphate  (cytosol)

106. Lysophospholipase L1 (2-acylglycerophosphotidate, n-C16:1) (periplasm) (rxn08800), EC 3.1.1.5
   H2O + 1-hexadec-9-enoyl-sn-glycerol 3-phosphate → H+ + Glycerol-3-phosphate + hexadecenoate  (cytosol)

107. glycerol-3-phosphate acyltransferase (C18:0) (rxn08551), EC 2.3.1.15
   Glycerol-3-phosphate + Octadecanoyl-ACP → ACP + 1-octadecanoyl-sn-glycerol 3-phosphate  (cytosol)

108. 1-octadecanoyl-sn-glycerol 3-phosphate O-acyltransferase (n-C18:0) (rxn08088), EC 2.3.1.51
   Octadecanoyl-ACP + 1-octadecanoyl-sn-glycerol 3-phosphate → ACP + 1,2-dioctadecanoyl-sn-glycerol 3-phosphate  (cytosol)

109. Phosphatidate phosphatase (n-C18:0) (rxn09067), EC 3.1.3.4
   H2O + 1,2-dioctadecanoyl-sn-glycerol 3-phosphate → Phosphate + H+ + 1,2-Diacyl-sn-glycerol dioctadecanoyl  (cytosol)

110. diacylglycerol kinase (n-C18:0) (rxn08299), EC 2.7.1.107
   ATP + 1,2-Diacyl-sn-glycerol dioctadecanoyl → ADP + 1,2-dioctadecanoyl-sn-glycerol 3-phosphate  (cytosol)

111. Lysophospholipase L1 (2-acylglycerophosphotidate, n-C18:0) (periplasm) (rxn08801), EC 3.1.1.5
   H2O + 1-octadecanoyl-sn-glycerol 3-phosphate → H+ + Glycerol-3-phosphate + ocdca  (cytosol)

112. palmitoyl-glycerol-3-phosphate O-acyltransferase (rxn10202), EC 2.3.1.15
   Glycerol-3-phosphate + Palmitoyl-CoA → CoA + 1-hexadecanoyl-sn-glycerol 3-phosphate  (cytosol)

113. palmitoyl-1-acylglycerol-3-phosphate O-acyltransferase (rxn10211), EC 2.3.1.51
   Palmitoyl-CoA + 1-hexadecanoyl-sn-glycerol 3-phosphate → CoA + 1,2-dihexadecanoyl-sn-glycerol 3-phosphate  (cytosol)

114. isoheptadecanoyl-glycerol-3-phosphate O-acyltransferase (rxn10205), EC 2.3.1.15
   Glycerol-3-phosphate + fa11coa → CoA + 1-isoheptadecanoyl-sn-glycerol 3-phosphate  (cytosol)

115. isoheptadecanoyl-1-acylglycerol-3-phosphate O-acyltransferase (rxn10214), EC 2.3.1.51
   fa11coa + 1-isoheptadecanoyl-sn-glycerol 3-phosphate → CoA + 1,2-diisoheptadecanoyl-sn-glycerol 3-phosphate  (cytosol)

116. isoheptadecanoyl-phosphatidic acid phosphatase (rxn10238), EC 3.1.3.4
   H2O + 1,2-diisoheptadecanoyl-sn-glycerol 3-phosphate → Phosphate + H+ + 1,2-Diisoheptadecanoyl-sn-glycerol  (cytosol)

117. isoheptadecanoyl-Diacylglycerol kinase (rxn10253), EC 2.7.1.107
   ATP + 1,2-Diisoheptadecanoyl-sn-glycerol → ADP + 1,2-diisoheptadecanoyl-sn-glycerol 3-phosphate  (cytosol)

118. anteisoheptadecanoyl-glycerol-3-phosphate O-acyltransferase (rxn10206), EC 2.3.1.15
   Glycerol-3-phosphate + fa12coa → CoA + 1-anteisoheptadecanoyl-sn-glycerol 3-phosphate  (cytosol)

119. anteisoheptadecanoyl-1-acylglycerol-3-phosphate O-acyltransferase (rxn10215), EC 2.3.1.51
   fa12coa + 1-anteisoheptadecanoyl-sn-glycerol 3-phosphate → CoA + 1,2-dianteisoheptadecanoyl-sn-glycerol 3-phosphate  (cytosol)

120. anteisoheptadecanoyl-phosphatidic acid phosphatase (rxn10239), EC 3.1.3.4
   H2O + 1,2-dianteisoheptadecanoyl-sn-glycerol 3-phosphate → Phosphate + H+ + 1,2-Dianteisoheptadecanoyl-sn-glycerol  (cytosol)

121. anteisoheptadecanoyl-Diacylglycerol kinase (rxn10254), EC 2.7.1.107
   ATP + 1,2-Dianteisoheptadecanoyl-sn-glycerol → ADP + 1,2-dianteisoheptadecanoyl-sn-glycerol 3-phosphate  (cytosol)

122. isotetradecanoyl-glycerol-3-phosphate O-acyltransferase (rxn10207), EC 2.3.1.15
   Glycerol-3-phosphate + fa1coa → CoA + 1-isotetradecanoyl-sn-glycerol 3-phosphate  (cytosol)

123. isotetradecanoyl-1-acylglycerol-3-phosphate O-acyltransferase (rxn10216), EC 2.3.1.51
   fa1coa + 1-isotetradecanoyl-sn-glycerol 3-phosphate → CoA + 1,2-diisotetradecanoyl-sn-glycerol 3-phosphate  (cytosol)

124. isotetradecanoyl-phosphatidic acid phosphatase (rxn10240), EC 3.1.3.4
   H2O + 1,2-diisotetradecanoyl-sn-glycerol 3-phosphate → Phosphate + H+ + 1,2-Diisotetradecanoyl-sn-glycerol  (cytosol)

125. isotetradecanoyl-Diacylglycerol kinase (rxn10255), EC 2.7.1.107
   ATP + 1,2-Diisotetradecanoyl-sn-glycerol → ADP + 1,2-diisotetradecanoyl-sn-glycerol 3-phosphate  (cytosol)

126. isopentadecanoyl-glycerol-3-phosphate O-acyltransferase (rxn10208), EC 2.3.1.15
   Glycerol-3-phosphate + fa3coa → CoA + 1-isopentadecanoyl-sn-glycerol 3-phosphate  (cytosol)

127. isopentadecanoyl-1-acylglycerol-3-phosphate O-acyltransferase (rxn10217), EC 2.3.1.51
   fa3coa + 1-isopentadecanoyl-sn-glycerol 3-phosphate → CoA + 1,2-diisopentadecanoyl-sn-glycerol 3-phosphate  (cytosol)

128. isopentadecanoyl-phosphatidic acid phosphatase (rxn10241), EC 3.1.3.4
   H2O + 1,2-diisopentadecanoyl-sn-glycerol 3-phosphate → Phosphate + H+ + 1,2-Diisopentadecanoyl-sn-glycerol  (cytosol)

129. isopentadecanoyl-Diacylglycerol kinase (rxn10256), EC 2.7.1.107
   ATP + 1,2-Diisopentadecanoyl-sn-glycerol → ADP + 1,2-diisopentadecanoyl-sn-glycerol 3-phosphate  (cytosol)

130. anteisopentadecanoyl-glycerol-3-phosphate O-acyltransferase (rxn10209), EC 2.3.1.15
   Glycerol-3-phosphate + fa4coa → CoA + 1-anteisopentadecanoyl-sn-glycerol 3-phosphate  (cytosol)

131. anteisopentadecanoyl-1-acylglycerol-3-phosphate O-acyltransferase (rxn10218), EC 2.3.1.51
   fa4coa + 1-anteisopentadecanoyl-sn-glycerol 3-phosphate → CoA + 1,2-dianteisopentadecanoyl-sn-glycerol 3-phosphate  (cytosol)

132. anteisopentadecanoyl-phosphatidic acid phosphatase (rxn10242), EC 3.1.3.4
   H2O + 1,2-dianteisopentadecanoyl-sn-glycerol 3-phosphate → Phosphate + H+ + 1,2-Dianteisopentadecanoyl-sn-glycerol  (cytosol)

133. anteisopentadecanoyl-Diacylglycerol kinase (rxn10257), EC 2.7.1.107
   ATP + 1,2-Dianteisopentadecanoyl-sn-glycerol → ADP + 1,2-dianteisopentadecanoyl-sn-glycerol 3-phosphate  (cytosol)

134. isohexadecanoyl-glycerol-3-phosphate O-acyltransferase (rxn10210), EC 2.3.1.15
   Glycerol-3-phosphate + fa6coa → CoA + 1-isohexadecanoyl-sn-glycerol 3-phosphate  (cytosol)

135. isohexadecanoyl-1-acylglycerol-3-phosphate O-acyltransferase (rxn10219), EC 2.3.1.51
   fa6coa + 1-isohexadecanoyl-sn-glycerol 3-phosphate → CoA + 1,2-diisohexadecanoyl-sn-glycerol 3-phosphate  (cytosol)

136. isohexadecanoyl-phosphatidic acid phosphatase (rxn10243), EC 3.1.3.4
   H2O + 1,2-diisohexadecanoyl-sn-glycerol 3-phosphate → Phosphate + H+ + 1,2-Diisohexadecanoyl-sn-glycerol  (cytosol)

137. isohexadecanoyl-Diacylglycerol kinase (rxn10258), EC 2.7.1.107
   ATP + 1,2-Diisohexadecanoyl-sn-glycerol → ADP + 1,2-diisohexadecanoyl-sn-glycerol 3-phosphate  (cytosol)

138. stearoyl-1-acylglycerol-3-phosphate O-acyltransferase (rxn10213), EC 2.3.1.51
   strcoa + 1-octadecanoyl-sn-glycerol 3-phosphate → CoA + 1,2-dioctadecanoyl-sn-glycerol 3-phosphate  (cytosol)

139. myristoyl-1-acylglycerol-3-phosphate O-acyltransferase (rxn10212), EC 2.3.1.51
   Myristoyl-CoA + 1-tetradecanoyl-sn-glycerol 3-phosphate → CoA + 1,2-ditetradecanoyl-sn-glycerol 3-phosphate  (cytosol)

140. Phosphatidate phosphatase (n-C14:0) (rxn09063), EC 3.1.3.4
   H2O + 1,2-ditetradecanoyl-sn-glycerol 3-phosphate → Phosphate + H+ + 1,2-Diacyl-sn-glycerol ditetradecanoyl  (cytosol)

141. diacylglycerol kinase (n-C14:0) (rxn08295), EC 2.7.1.107
   ATP + 1,2-Diacyl-sn-glycerol ditetradecanoyl → ADP + 1,2-ditetradecanoyl-sn-glycerol 3-phosphate  (cytosol)

142. Lysophospholipase L1 (2-acylglycerophosphotidate, n-C14:1) (periplasm) (rxn08798), EC 3.1.1.5
   H2O + 1-tetradec-7-enoyl-sn-glycerol 3-phosphate → H+ + Glycerol-3-phosphate + tetradecenoate  (cytosol)

143. Phosphatidate phosphatase (n-C18:1) (rxn09068), EC 3.1.3.4
   H2O + 1,2-dioctadec-11-enoyl-sn-glycerol 3-phosphate → Phosphate + H+ + 1,2-Diacyl-sn-glycerol dioctadec-11-enoyl  (cytosol)

144. diacylglycerol kinase (n-C18:1) (rxn08300), EC 2.7.1.107
   ATP + 1,2-Diacyl-sn-glycerol dioctadec-11-enoyl → ADP + 1,2-dioctadec-11-enoyl-sn-glycerol 3-phosphate  (cytosol)

145. Phosphatidate phosphatase (n-C14:1) (rxn09064), EC 3.1.3.4
   H2O + 1,2-ditetradec-7-enoyl-sn-glycerol 3-phosphate → Phosphate + H+ + 1,2-Diacyl-sn-glycerol ditetradec-7-enoyl  (cytosol)

146. diacylglycerol kinase (n-C14:1) (rxn08296), EC 2.7.1.107
   ATP + 1,2-Diacyl-sn-glycerol ditetradec-7-enoyl → ADP + 1,2-ditetradec-7-enoyl-sn-glycerol 3-phosphate  (cytosol)

147. 1-tetradecanoyl-sn-glycerol 3-phosphate O-acyltransferase (n-C12:0) (rxn08083), EC 2.3.1.51
   Dodecanoyl-ACP + 1-dodecanoyl-sn-glycerol 3-phosphate → ACP + 1,2-didodecanoyl-sn-glycerol 3-phosphate  (cytosol)

148. Phosphatidate phosphatase (n-C12:0) (rxn09062), EC 3.1.3.4
   H2O + 1,2-didodecanoyl-sn-glycerol 3-phosphate → Phosphate + H+ + 1,2-Diacyl-sn-glycerol didodecanoyl  (cytosol)

149. diacylglycerol kinase (n-C12:0) (rxn08294), EC 2.7.1.107
   ATP + 1,2-Diacyl-sn-glycerol didodecanoyl → ADP + 1,2-didodecanoyl-sn-glycerol 3-phosphate  (cytosol)

150. Lysophospholipase L1 (2-acylglycerophosphotidate, n-C12:0) (periplasm) (rxn08796), EC 3.1.1.5
   H2O + 1-dodecanoyl-sn-glycerol 3-phosphate → H+ + Glycerol-3-phosphate + ddca  (cytosol)

151. Glycerone phosphate phosphohydrolase (alkaline optimum) (rxn00743), EC 3.1.3.1
   H2O + Glycerone-phosphate → Phosphate + H+ + Glycerone  (cytosol)

152. Dethiobiotin:sulfur sulfurtransferase (rxn00796), EC 2.8.1.6
   2 S + Dethiobiotin → BIOT + H2S  (cytosol)

153. Biotin:apo-[acetyl-CoA:carbondioxide ligase (ADP-forming)] ligase (rxn06726), EC 6.3.4.15
   ATP + H+ + BIOT + Apo-[acetyl-CoA carboxylase] → PPi + AMP + Holo-[acetyl-CoA carboxylase]  (cytosol)

154. sn-Glycero-3-phospho-1-inositol glycerophosphohydrolase (rxn00889), EC 3.1.4.44, 3.1.4.46
   H2O + sn-glycero-3-Phospho-1-inositol → Glycerol-3-phosphate + L-Inositol  (cytosol)

155. 5-Methyltetrahyfrofolate:(acceptor) oxidoreductase (rxn00909), EC 1.5.1.20, 1.7.99.5
   5-10-Methylenetetrahydrofolate + FADH2 ⇌ FAD + 5-Methyltetrahydrofolate  (cytosol)

156. S-(5-deoxy-D-ribos-5-yl)-L-homocysteine homocysteine-lyase (rxn00955), EC 4.4.1.21
   H2O + S-Ribosylhomocysteine → D-Ribose + Homocysteine  (cytosol)

157. N-D-ribosylpurine ribohydrolase (rxn01683), EC 3.2.2.1
   H2O + Nebularine ⇌ D-Ribose + Purine  (cytosol)

158. Purine nucleoside:orthophosphate ribosyltransferase (rxn01684), EC 2.4.2.1
   Phosphate + H+ + Nebularine ⇌ Purine + Ribose 1-phosphate  (cytosol)

159. Pyrimidine-nucleoside:orthophosphate alpha-D-ribosyltransferase (rxn01650), EC 2.4.2.2
   Phosphate + N-D-Ribosylpyrimidine ⇌ Pyrimidine + Ribose 1-phosphate  (cytosol)

160. citrate hydro-lyase (rxn00973), EC 4.2.1.3
   Citrate ⇌ Isocitrate  (cytosol)

161. 3-Hydroxy-2-methylpropanoate:NAD+ oxidoreductase (rxn01480), EC 1.1.1.31, 1.1.1.35
   NADH + H+ + 3-Oxo-2-methylpropanoate → NAD + 3-Hydroxyisobutyrate  (cytosol)

162. Shikimate:NADP+ 5-oxidoreductase (rxn01741), EC 1.1.1.25
   NADPH + H+ + 5-Dehydroshikimate → NADP + Shikimate  (cytosol)

163. 2-Acyl-sn-glycero-3-phosphocholine acylhydrolase (rxn01982), EC 3.1.1.5
   H2O + 3-Lysolecithin → Carboxylic acid + H+ + Glycerophosphocholine  (cytosol)

164. dTDPglucose 4-epimerase (rxn02138), EC 5.1.3.2
   dTDPglucose ⇌ dTDP-galactose  (cytosol)

165. 2-Acetolactate methylmutase (rxn02187), EC 5.4.99.3, 1.1.1.86
   2-Oxo-3-hydroxyisovalerate → ALCTT  (cytosol)

166. 3'-Ribonucleotide phosphohydrolase (rxn02195), EC 3.1.3.6
   H2O + 3'-Ribonucleotide → Phosphate + H+ + Ribonucleoside  (cytosol)

167. (2R,3S)-2,3-dimethylmalate hydro-lyase (dimethylmaleate-forming) (rxn02203), EC 4.2.1.85
   (2R,3S)-2,3-Dimethylmalate ⇌ H2O + Dimethylmaleic acid  (cytosol)

168. Nucleoside-2',3'-cyclic-phosphate 3'-nucleotidohydrolase (rxn02454), EC 3.1.4.16
   H2O + 2',3'-Cyclic nucleotide → Nucleoside 3'-phosphate  (cytosol)

169. N-Acetylmuramoyl-Ala amidohydrolase (rxn02875), EC 3.5.1.28
   H2O + N-Acetylmuramoyl-Ala ⇌ L-Alanine + N-Acetyl-D-muramoate  (cytosol)

170. N-Acetylmuramoyl-Ala amidohydrolase (rxn14346), EC 3.5.1.28
   H2O + N-Acetylmuramoyl-Ala ⇌ L-Alanine + N-Acetylmuramate  (cytosol)

171. 3-Phospho-D-erythronate hydro-lyase (rxn02936), EC 4.2.1.11
   3-Phospho-D-erythronate ⇌ H2O + Phosphoenol-4-deoxy-3-tetrulosonate  (cytosol)

172. (S)-4-Amino-5-oxopentanoate:NADP+ 5-oxidoreductase (rxn02990), EC 1.2.1.41
   NADP + Phosphate + L-Glutamate1-semialdehyde ⇌ NADPH + L-Glutamyl 1-phosphate  (cytosol)

173. Glycodeoxycholate amidohydrolase (rxn03094), EC 3.5.1.24
   H2O + Glycodeoxycholate ⇌ Glycine + Deoxycholate  (cytosol)

174. Taurodeoxycholate amidohydrolase (rxn03095), EC 3.5.1.24
   H2O + Taurodeoxycholate ⇌ Taurine + Deoxycholate  (cytosol)

175. 1-(1-Alkenyl)-sn-glycero-3-phosphocholine acylhydrolase (rxn03102), EC 3.1.1.5
   H2O + 1-Alkenylglycerophosphocholine → H+ + Glycerophosphocholine + Alkenate  (cytosol)

176. rxn03129, EC 1.3.99.-
   FADH2 + 3alpha,7alpha-Dihydroxy-5beta-cholest-24-enoyl-CoA → FAD + 3alpha,7alpha-Dihydroxy-5beta-cholestanoyl-CoA  (cytosol)

177. rxn03148, EC 1.3.99.-
   FADH2 + 3alpha,7alpha,12alpha-Trihydroxy-5beta-cholest-24-enoyl-CoA → FAD + 3alpha,7alpha,12alpha-Trihydroxy-5beta-cholestanoyl-CoA  (cytosol)

178. ATP:L-methione S-adenosyltransferase (rxn03264), EC 2.5.1.6
   H2O + ATP + Selenomethionine ⇌ Phosphate + PPi + Se-Adenosylselenomethionine  (cytosol)

179. dTDP-6-deoxy-L-mannose:NADP+ 4-oxidoreductase (rxn03269), EC 1.1.1.133
   NADPH + H+ + GDP-4-oxo-L-rhamnose → NADP + GDP-L-rhamnose  (cytosol)

180. rxn03282, EC 1.1.1.1
   NAD + 5beta-Cholestane-3alpha,7alpha,26-triol ⇌ NADH + H+ + 3alpha,7alpha-Dihydroxy-5beta-cholestan-26-al  (cytosol)

181. Undecaprenyl-diphospho-N-acetylmuramoyl-(N-acetylglucosamine)- (rxn03409), EC 6.3.1.2
   ATP + NH3 + Undecaprenyl-diphospho-N-acetylmuramoyl--N-acetylglucosamine-L-ala-D-glu-meso-2-6-diaminopimeloyl-D-ala-D-ala → ADP + Phosphate + H+ + Undecaprenyl-diphospho-N-acetylmuramoyl-(N-acetylglucosamine)-L-alanyl-D-glutaminyl-meso-2,6-diaminopimeloyl-D-alanyl-D-alanine  (cytosol)